Phosphatidylethanolamine Biosynthesis PE(14:1(9Z)/20:0) (SMP0087509, PW088528)

Organism: Rattus norvegicus
Category: Metabolic
Propagated by homology from PW015969

Reactions:
1. PC(14:1(9Z)/20:0) + L-Serine => PS(14:1(9Z)/20:0) + Choline; catalysed by Phosphatidylserine synthase 1 (Ptdss1); EC 2.7.8.-
2. Transport: PS(14:1(9Z)/20:0) [Endoplasmic Reticulum Membrane] => PS(14:1(9Z)/20:0) [Mitochondrial Inner Membrane]
3. PS(14:1(9Z)/20:0) => PE(14:1(9Z)/20:0) + Carbon dioxide; catalysed by Phosphatidylserine decarboxylase proenzyme, mitochondrial (Pisd)
4. Transport: PE(14:1(9Z)/20:0) [Endoplasmic Reticulum Membrane] => PE(14:1(9Z)/20:0) [Mitochondrial Inner Membrane]
5. Ethanolamine + Adenosine triphosphate => Adenosine diphosphate + Hydrogen Ion + O-Phosphoethanolamine; catalysed by Choline/ethanolamine kinase (Chka); EC 2.7.1.82
6. Cytidine triphosphate + O-Phosphoethanolamine => CDP-Ethanolamine + Pyrophosphate; catalysed by Ethanolamine-phosphate cytidylyltransferase (Pcyt2); EC 2.7.7.14
7. CDP-Ethanolamine + DG(14:1(9Z)/20:0/0:0) => Cytidine monophosphate + PE(14:1(9Z)/20:0); catalysed by Cholinephosphotransferase 1 (Chpt1)

Linked pathways:
Phosphatidylcholine Biosynthesis via PC(14:1(9Z)/20:0)

Proteins:
Phosphatidylserine decarboxylase proenzyme, mitochondrial (Pisd, D3ZAW2); Phosphatidylserine synthase 1 (Ptdss1, Q5PQL5); Ethanolamine-phosphate cytidylyltransferase (Pcyt2, O88637); Choline kinase alpha (Chka, Q01134); Cholinephosphotransferase 1 (Chpt1, Q66H21)

Metabolites:
Adenosine diphosphate; Adenosine triphosphate; CDP-Ethanolamine; Carbon dioxide; Choline; Cytidine monophosphate; Cytidine triphosphate; DG(14:1(9Z)/20:0/0:0); Ethanolamine; Hydrogen Ion; L-Serine; O-Phosphoethanolamine; PC(14:1(9Z)/20:0); PE(14:1(9Z)/20:0); PS(14:1(9Z)/20:0); Pyrophosphate

Summary:
Phosphatidylethanolamines (PE) are a class of phospholipids that incorporate a phosphoric acid headgroup into a diacylglycerol backbone. They are the second most abundant phospholipid in eukaryotic cell membranes, and contrary to phosphatidylcholine, it is concentrated with phosphatidylserine in the cell membrane's inner leaflet. In the visualization, all enzymes that are dark green in colour are membrane-localized. The first pathway synthesizes phosphatidylethanolamine from ethanolamine via the Kennedy pathway. First, the cytosol-localized enzyme choline/ethanolamine kinase catalyzes the conversion of choline into phosphocholine. Second, choline-phosphate cytidylyltransferase, localized to the endoplasmic reticulum membrane, catalyzes the conversion of phosphocholine to CDP-choline. Last, choline/ethanolaminephosphotransferase catalyzes phosphatidylcholine biosynthesis from CDP-choline. It requires either magnesium or manganese ions as cofactors. Phosphatidylethanolamine is also synthesized from phosphatidylserine at the mitochondrial inner membrane by phosphatidylserine decarboxylase. Phosphatidylserine, itself, is synthesized using a base-exchange reaction with phosphatidylcholine. This reaction is catalyzed by phosphatidylserine synthase which is located in the endoplasmic reticulum membrane.